AGORA2 Paenibacillus sp HGF5: Glutamate metabolism
Organism: Paenibacillus sp HGF5
7 reactions and 9 genes.
Reactions are grouped by the subsystem they have in other AGORA2 strains.

1. glutamate racemase (GLUR), EC 5.1.1.3
   D-Glutamate <=> L-glutamate  (cytoplasm)
   Genes: HMPREF9412_RS21120 or HMPREF9412_RS03620
   MetaNetX MNXR31606

2. Glutamine Synthetase (GLNS), EC 6.3.1.2
   ATP + L-glutamate + Ammonium => ADP + L-glutamine + H+ + phosphate  (cytoplasm)
   Genes: HMPREF9412_RS31495 or HMPREF9412_RS30790
   Rhea 16172; KEGG R00253; MetaNetX MNXR100024

3. glutaminase (GLUN), EC 1.4.1.13, 1.4.7.1, 3.5.1.2, 3.5.1.38, 4.3.3.6, 6.3.4.2, 6.3.5.2, 6.3.5.4, 6.3.5.5
   L-glutamine + H2O => L-glutamate + Ammonium  (cytoplasm)
   Genes: HMPREF9412_RS17505
   Rhea 15892; KEGG R00256; MetaNetX MNXR100030

4. glutamate dehydrogenase (NADP) (GLUDy), EC 1.4.1.4
   L-glutamate + H2O + NADP+ <=> 2-Oxoglutarate + H+ + NADPH + Ammonium  (cytoplasm)
   Genes: HMPREF9412_RS30385
   MetaNetX MNXR82980

5. L-Glutamate:NADP+ oxidoreductase (transaminating) (GLUOX), EC 1.4.1.13
   2 L-glutamate + NADP+ <=> 2-Oxoglutarate + L-glutamine + H+ + NADPH  (cytoplasm)
   Genes: HMPREF9412_RS00070 and HMPREF9412_RS05735
   MetaNetX MNXR31609

6. 1-pyrroline-5-carboxylate dehydrogenase (P5CD), EC 1.5.1.12
   1-Pyrroline-5-carboxylate + 2 H2O + NAD+ => L-glutamate + H+ + NADH  (cytoplasm)
   Genes: HMPREF9412_RS30955
   MetaNetX MNXR69619

7. 1-pyrroline-5-carboxylate dehydrogenase (PUTA3), EC 1.5.1.12
   L-Glutamate 5-semialdehyde + H2O + NAD+ => L-glutamate + 2 H+ + NADH  (cytoplasm)
   Genes: HMPREF9412_RS30955
   MetaNetX MNXR32297

Genes: HMPREF9412_RS31495, HMPREF9412_RS30790, HMPREF9412_RS30385, HMPREF9412_RS17505, HMPREF9412_RS00070, HMPREF9412_RS05735, HMPREF9412_RS21120, HMPREF9412_RS03620, HMPREF9412_RS30955